NAD Metabolism in an organism or community that the file does not name
Subsystem of SRR9206317.asm1 (Gibbons-Lab/2021_microbiome_course_data), a genome-scale metabolic model of an organism or community that the file does not name. It holds 6 reactions and 6 genes.
The model file names no subsystems; reactions are grouped by the subsystem or pathway that their identifiers have in BiGG, VMH, KEGG or MetaCyc, so a group may be only a fragment of its pathway.

1. Deamino-NAD+ nucleotidohydrolase (DNADDP), EC 3.6.1.22, 3.6.1.9
   Deamino-NAD+ + H2O → AMP + 2 H+ + Nicotinate D-ribonucleotide  (cytosol)
   Genes: k141_31_3

2. 5'-nucleotidase (NT5C), EC 3.1.3.-, 3.1.3.5
   H2O + Nicotinate D-ribonucleotide → Nicotinate D-ribonucleoside + Phosphate  (cytosol)
   Genes: k141_38_299

3. Nicotinate-mononucleotide adenylyltransferase (NADS2), EC 6.3.5.1
   ATP + Deamino-NAD+ + L-Glutamine + H2O → AMP + L-Glutamate + H+ + Nicotinamide adenine dinucleotide + Diphosphate  (cytosol)
   Genes: k141_11_44 or k141_29_3

4. Nicotinamide ribonucleotide phosphohydrolase (NMNHYD), EC 3.1.3.-, 3.1.3.5
   H2O + NMN → Phosphate + N Ribosylnicotinamide  (cytosol)
   Genes: k141_38_299

5. Purine nucleoside phosphorylase (PNP), EC 2.4.2.1
   Phosphate + N Ribosylnicotinamide ⇌ H+ + Nicotinamide + Alpha-D-Ribose 1-phosphate  (cytosol)
   Genes: k141_59_23 or k141_60_71

6. Nucleotide phosphatase (NP1), EC 2.4.2.1
   H+ + Nicotinate + Alpha-D-Ribose 1-phosphate → Nicotinate D-ribonucleoside + Phosphate  (cytosol)
   Genes: k141_60_71